One subsystem of PJ (cumbof/muODE), a genome-scale metabolic model of an organism or community that the file does not name: 5 reactions and 5 genes.

- H2O + UDP-3-O-(beta-hydroxymyristoyl)-N-acetylglucosamine <-> Acetate + UDP-3-O-(beta-hydroxymyristoyl)-D-glucosamine in the cytosol. UDP-3-O-[(3R)-3-hydroxymyristoyl]-N-acetylglucosamine amidohydrolase (EC 3.5.1.108), encoded by CP102285_1_353.
- UDP-3-O-(beta-hydroxymyristoyl)-D-glucosamine + HMA -> H+ + UDP-2,3-bis(3-hydroxytetradecanoyl)glucosamine + ACP in the cytosol. (3R)-3-hydroxymyristoyl-[acyl-carrier protein]:UDP-3-O-[(3R)-3-hydroxymyristoyl]-alpha-D-glucosamine N-acetyltransferase (EC 2.3.1.191), encoded by CP102285_1_354.
- H2O + UDP-2,3-bis(3-hydroxytetradecanoyl)glucosamine -> 2 H+ + UMP + Lipid X in the cytosol. UDP-2,3-bis[(3R)-3-hydroxymyristoyl]-alpha-D-glucosamine 2,3-bis[(3R)-3-hydroxymyristoyl]-beta-D-glucosaminyl 1-phosphate phosphohydrolase (EC 3.6.1.54), encoded by CP102285_1_2864.
- UDP-2,3-bis(3-hydroxytetradecanoyl)glucosamine + Lipid X <-> UDP + Lipid A disaccharide in the cytosol. UDP-2,3-bis(3-hydroxytetradecanoyl)glucosamine:2,3-bis-(3-hydroxytetradecanoyl)-alpha-D-glucosaminyl-1-phosphate 2,3-bis(3-hydroxytetradecanoyl)-glucosaminyltransferase (EC 2.4.1.182), encoded by CP102285_1_2789.
- ATP + Lipid A disaccharide -> H+ + ADP + Lipid IV(A) in the cytosol. ATP:2,3,2',3'-tetrakis(3-hydroxytetradecanoyl)-D-glucosaminyl-beta-D-1,6-glucosaminyl-alpha-phosphate 4-O'-phosphotransferase (EC 2.7.1.130), encoded by CP102285_1_2541.

Genes: CP102285_1_2864, CP102285_1_353, CP102285_1_2789, CP102285_1_2541, CP102285_1_354

Subsystem: lipid IVA biosynthesis (2,3-diamino-2,3-dideoxy-D-glucopyranose-containing)